One subsystem of GCA_000828055.2 (dienerlab/2026_strain_course), a genome-scale metabolic model of an organism or community that the file does not name: 113 reactions and 13 genes.

1. Butanoate:CoA ligase (AMP-forming), EC 6.2.1.2, 6.2.1.3
   ATP + CoA + Butyrate -> PPi + H+ + AMP + Butyryl-CoA  (cytosol)
   Genes: CP010523_2_1863 or CP010523_2_3248
   KEGG R01176; MetaNetX MNXR106852

2. Palmitate:CoA ligase (AMP-forming), EC 6.2.1.2, 6.2.1.3
   ATP + CoA + Palmitate -> PPi + H+ + AMP + Palmitoyl-CoA  (cytosol)
   Genes: CP010523_2_1863 or CP010523_2_3248
   KEGG R01280; MetaNetX MNXR99153

3. FACOAL140(ISO), EC 6.2.1.2, 6.2.1.3
   ATP + CoA + fa1 -> PPi + AMP + fa1coa  (cytosol)
   Genes: CP010523_2_1863 or CP010523_2_3248

4. FACOAL150(anteiso), EC 6.2.1.2, 6.2.1.3
   ATP + CoA + fa4 -> PPi + AMP + fa4coa  (cytosol)
   Genes: CP010523_2_1863 or CP010523_2_3248

5. FACOAL150(ISO), EC 6.2.1.2, 6.2.1.3
   ATP + CoA + fa3 -> PPi + AMP + fa3coa  (cytosol)
   Genes: CP010523_2_1863 or CP010523_2_3248

6. FACOAL160(ISO), EC 6.2.1.2, 6.2.1.3
   ATP + CoA + fa6 -> PPi + AMP + fa6coa  (cytosol)
   Genes: CP010523_2_1863 or CP010523_2_3248

7. FACOAL170(anteiso), EC 6.2.1.2, 6.2.1.3
   ATP + CoA + fa12 -> PPi + AMP + fa12coa  (cytosol)
   Genes: CP010523_2_1863 or CP010523_2_3248

8. FACOAL170(ISO), EC 6.2.1.2, 6.2.1.3
   ATP + CoA + fa11 -> PPi + AMP + fa11coa  (cytosol)
   Genes: CP010523_2_1863 or CP010523_2_3248

9. Dodecanoyl-[acyl-carrier protein]:malonyl-CoA C-acyltransferase(decarboxylating, oxoacyl- and enoyl-reducing), EC 2.3.1.85, 2.3.1.86
   H+ + NADH + (2E)-Dodecenoyl-[acp] -> NAD + Dodecanoyl-ACP  (cytosol)
   Genes: CP010523_2_1863 or CP010523_2_2992 or CP010523_2_3248
   KEGG R04724; MetaNetX MNXR109080

10. dodecanoyl-[acyl-carrier-protein]:malonyl-[acyl-carrier-protein] C-acyltransferase (decarboxylating), EC 2.3.1.179, 2.3.1.41
   H+ + Dodecanoyl-ACP + Malonyl-acyl-carrierprotein- -> CO2 + 3-oxotetradecanoyl-acp + ACP  (cytosol)
   Genes: CP010523_2_1393 or CP010523_2_1863 or CP010523_2_2451 or CP010523_2_3248 or CP010523_2_3283 or CP010523_2_3287
   KEGG R04726; MetaNetX MNXR109082

11. (3R)-3-Hydroxytetradecanoyl-[acyl-carrier-protein]:NADP+ oxidoreductase, EC 2.3.1.85, 2.3.1.86
   NADP + HMA <-> H+ + NADPH + 3-oxotetradecanoyl-acp  (cytosol)
   Genes: CP010523_2_1863 or CP010523_2_3248 or CP010523_2_3285
   KEGG R04566; MetaNetX MNXR94944

12. Dodecanoyl-[acyl-carrier-protein] hydrolase, EC 3.1.2.14
   H2O + Dodecanoyl-ACP -> H+ + ACP + ddca  (cytosol)
   Genes: CP010523_2_275 or CP010523_2_3910 or CP010523_2_3918
   KEGG R04014; MetaNetX MNXR108591

13. acyl-coenzyme A ligase, EC 6.2.1.2, 6.2.1.3
   ATP + CoA + ddca -> PPi + H+ + AMP + Lauroyl-CoA  (cytosol)
   Genes: CP010523_2_1863 or CP010523_2_3248
   MetaNetX MNXR120051

14. (3R)-3-Hydroxybutanoyl-[acyl-carrier-protein] hydro-lyase, EC 4.2.1.59
   (R)-3-Hydroxybutanoyl-[acyl-carrier protein] -> H2O + But-2-enoyl-[acyl-carrier protein]  (cytosol)
   Genes: CP010523_2_3399 or CP010523_2_4180
   KEGG R04428; MetaNetX MNXR94886

15. Butyryl-[acyl-carrier protein]:malonyl-CoA C-acyltransferase(decarboxylating, oxoacyl- and enoyl-reducing), EC 2.3.1.85, 2.3.1.86
   H+ + NADH + But-2-enoyl-[acyl-carrier protein] -> NAD + Butyryl-ACP  (cytosol)
   Genes: CP010523_2_1863 or CP010523_2_2992 or CP010523_2_3248
   KEGG R04429; MetaNetX MNXR108883

16. butyryl-[acyl-carrier protein]:malonyl-[acyl-carrier-protein] C-acyltransferase (decarboxylating), EC 2.3.1.179, 2.3.1.41
   H+ + Butyryl-ACP + Malonyl-acyl-carrierprotein- -> CO2 + 3-Oxohexanoyl-[acp] + ACP  (cytosol)
   Genes: CP010523_2_1393 or CP010523_2_1863 or CP010523_2_2451 or CP010523_2_3248 or CP010523_2_3283 or CP010523_2_3287
   KEGG R04952; MetaNetX MNXR109245

17. (3R)-3-Hydroxyhexanoyl-[acyl-carrier-protein]:NADP+ oxidoreductase, EC 2.3.1.85, 2.3.1.86
   NADP + D-3-Hydroxyhexanoyl-[acp] <-> H+ + NADPH + 3-Oxohexanoyl-[acp]  (cytosol)
   Genes: CP010523_2_1863 or CP010523_2_3248 or CP010523_2_3285
   KEGG R04953; MetaNetX MNXR94952

18. 3-hydroxyacyl-[acyl-carrier-protein] dehydratase (n-C4:0), EC 4.2.1.59
   (R)-3-Hydroxyacyl-[acyl-carrier protein] <-> H2O + But-2-enoyl-[acyl-carrier protein]  (cytosol)
   Genes: CP010523_2_3399 or CP010523_2_4180

19. (3R)-3-Hydroxybutanoyl-[acyl-carrier-protein] hydro-lyase, EC 2.3.1.85, 2.3.1.86
   D-3-Hydroxyhexanoyl-[acp] <-> H2O + (2E)-Hexenoyl-[acp]  (cytosol)
   Genes: CP010523_2_1863 or CP010523_2_3248 or CP010523_2_3399 or CP010523_2_4180
   KEGG R04954; MetaNetX MNXR94887

20. Hexanoyl-[acyl-carrier protein]:malonyl-CoA C-acyltransferase(decarboxylating, oxoacyl- and enoyl-reducing), EC 2.3.1.85, 2.3.1.86
   H+ + NADH + (2E)-Hexenoyl-[acp] -> NAD + Hexanoyl-ACP  (cytosol)
   Genes: CP010523_2_1863 or CP010523_2_2992 or CP010523_2_3248
   KEGG R04955; MetaNetX MNXR109246

21. hexanoyl-[acyl-carrier protein]:malonyl-[acyl-carrier-protein] C-acyltransferase (decarboxylating), EC 2.3.1.179, 2.3.1.41
   H+ + Hexanoyl-ACP + Malonyl-acyl-carrierprotein- -> CO2 + 3-oxooctanoyl-acp + ACP  (cytosol)
   Genes: CP010523_2_1393 or CP010523_2_1863 or CP010523_2_2451 or CP010523_2_3248 or CP010523_2_3283 or CP010523_2_3287
   KEGG R04957; MetaNetX MNXR109248

22. (3R)-3-Hydroxyoctanoyl-[acyl-carrier-protein]:NADP+ oxidoreductase, EC 2.3.1.85, 2.3.1.86
   NADP + (R)-3-Hydroxyoctanoyl-[acyl-carrier protein] <-> H+ + NADPH + 3-oxooctanoyl-acp  (cytosol)
   Genes: CP010523_2_1863 or CP010523_2_3248 or CP010523_2_3285
   KEGG R04536; MetaNetX MNXR94953

23. (3R)-3-Hydroxypalmitoyl-[acyl-carrier-protein] hydro-lyase, EC 2.3.1.85, 2.3.1.86
   R-3-hydroxypalmitoyl-acyl-carrierprotein- <-> H2O + (2E)-Hexadecenoyl-[acp]  (cytosol)
   Genes: CP010523_2_1863 or CP010523_2_3248 or CP010523_2_3399 or CP010523_2_4180
   KEGG R04544; MetaNetX MNXR94881

24. Hexadecanoyl-[acyl-carrier protein]:malonyl-CoA C-acyltransferase(decarboxylating, oxoacyl- and enoyl-reducing), EC 2.3.1.85, 2.3.1.86
   H+ + NADH + (2E)-Hexadecenoyl-[acp] -> NAD + hexadecanoyl-acp  (cytosol)
   Genes: CP010523_2_1863 or CP010523_2_2992 or CP010523_2_3248
   KEGG R04969; MetaNetX MNXR109258

25. trans hexadecenoyl-[acp] reductase, EC 1.3.1.9
   H+ + NADH + (2E)-Hexadecenoyl-[acp] -> NAD + Palmitoyl-ACP  (cytosol)
   Genes: CP010523_2_2992

26. 3-oxoacyl-[acyl-carrier-protein] synthase (n-C18:0), EC 2.3.1.179, 2.3.1.41
   H+ + Malonyl-acyl-carrierprotein- + Palmitoyl-ACP -> CO2 + ACP + 3-Oxooctadecanoyl-[acyl-carrier protein]  (cytosol)
   Genes: CP010523_2_1393 or CP010523_2_2451 or CP010523_2_3283

27. 3-oxoacyl-[acyl-carrier-protein] reductase (n-C18:0), EC 1.1.1.100
   H+ + NADPH + 3-Oxooctadecanoyl-[acyl-carrier protein] <-> NADP + R-3-Hydroxyoctadecanoyl-acyl-carrierprotein-  (cytosol)
   Genes: CP010523_2_3285

28. 3-hydroxyacyl-[acyl-carrier-protein] dehydratase (n-C18:0), EC 4.2.1.59
   R-3-Hydroxyoctadecanoyl-acyl-carrierprotein- -> H2O + trans-octadec-2-enoyl-[acyl-carrier protein]  (cytosol)
   Genes: CP010523_2_3399 or CP010523_2_4180
   KEGG R07764; MetaNetX MNXR94883

29. (3R)-3-Hydroxybutanoyl-[acyl-carrier-protein] hydro-lyase, EC 2.3.1.85, 2.3.1.86
   (R)-3-Hydroxyoctanoyl-[acyl-carrier protein] -> H2O + (2E)-Octenoyl-[acp]  (cytosol)
   Genes: CP010523_2_1863 or CP010523_2_3248 or CP010523_2_3399 or CP010523_2_4180
   KEGG R04537; MetaNetX MNXR94888

30. Octanoyl-[acyl-carrier protein]:malonyl-CoA C-acyltransferase(decarboxylating, oxoacyl- and enoyl-reducing), EC 2.3.1.85, 2.3.1.86
   H+ + NADH + (2E)-Octenoyl-[acp] -> NAD + Octanoyl-ACP  (cytosol)
   Genes: CP010523_2_1863 or CP010523_2_2992 or CP010523_2_3248
   KEGG R04958; MetaNetX MNXR109249

31. Octanoyl-[acyl-carrier protein]:malonyl-[acyl-carrier-protein] C-acyltransferase (decarboxylating), EC 2.3.1.179, 2.3.1.41
   H+ + Octanoyl-ACP + Malonyl-acyl-carrierprotein- -> CO2 + 3-oxodecanoyl-acp + ACP  (cytosol)
   Genes: CP010523_2_1393 or CP010523_2_1863 or CP010523_2_2451 or CP010523_2_3248 or CP010523_2_3283 or CP010523_2_3287
   KEGG R04960; MetaNetX MNXR109251

32. (3R)-3-Hydroxydecanoyl-[acyl-carrier-protein]:NADP+ oxidoreductase, EC 2.3.1.85, 2.3.1.86
   H+ + NADPH + 3-oxodecanoyl-acp -> NADP + (R)-3-Hydroxydecanoyl-[acyl-carrier protein]  (cytosol)
   Genes: CP010523_2_1863 or CP010523_2_3248 or CP010523_2_3285
   KEGG R04534; MetaNetX MNXR94941

33. (3R)-3-Hydroxybutanoyl-[acyl-carrier-protein] hydro-lyase, EC 2.3.1.85, 2.3.1.86
   (R)-3-Hydroxydecanoyl-[acyl-carrier protein] <-> H2O + (2E)-Decenoyl-[acp]  (cytosol)
   Genes: CP010523_2_1863 or CP010523_2_3248 or CP010523_2_3399 or CP010523_2_4180
   KEGG R04535; MetaNetX MNXR94876

34. Decanoyl-[acyl-carrier protein]:malonyl-CoA C-acyltransferase(decarboxylating, oxoacyl- and enoyl-reducing), EC 2.3.1.85, 2.3.1.86
   H+ + NADH + (2E)-Decenoyl-[acp] -> NAD + Decanoyl-ACP  (cytosol)
   Genes: CP010523_2_1863 or CP010523_2_2992 or CP010523_2_3248
   KEGG R04961; MetaNetX MNXR109252

35. Decanoyl-[acyl-carrier protein]:malonyl-[acyl-carrier-protein] C-acyltransferase (decarboxylating), EC 2.3.1.179, 2.3.1.41
   H+ + Decanoyl-ACP + Malonyl-acyl-carrierprotein- -> CO2 + 3-oxododecanoyl-acp + ACP  (cytosol)
   Genes: CP010523_2_1393 or CP010523_2_1863 or CP010523_2_2451 or CP010523_2_3248 or CP010523_2_3283 or CP010523_2_3287
   KEGG R04963; MetaNetX MNXR109254

36. (3R)-3-Hydroxydodecanoyl-[acyl-carrier-protein]:NADP+ oxidoreductase, EC 2.3.1.85, 2.3.1.86
   NADP + D-3-Hydroxydodecanoyl-[acp] <-> H+ + NADPH + 3-oxododecanoyl-acp  (cytosol)
   Genes: CP010523_2_1863 or CP010523_2_3248 or CP010523_2_3285
   KEGG R04964; MetaNetX MNXR94942

37. fatty-acyl-ACP hydrolase, EC 3.1.2.14
   H2O + Decanoyl-ACP -> H+ + ACP + Decanoate  (cytosol)
   Genes: CP010523_2_3910
   KEGG R08158; MetaNetX MNXR111735

38. fatty-acid--CoA ligase (decanoate), peroxisomal, EC 6.2.1.2, 6.2.1.3
   ATP + CoA + Decanoate -> PPi + H+ + AMP + Decanoyl-CoA  (cytosol)
   Genes: CP010523_2_1863 or CP010523_2_3248
   MetaNetX MNXR118203

39. fatty-acyl-ACP hydrolase, EC 3.1.2.14
   H2O + Octanoyl-ACP -> H+ + ACP + octanoate  (cytosol)
   Genes: CP010523_2_3910
   KEGG R08157; MetaNetX MNXR111734

40. octanoyl-CoA ligase, EC 6.2.1.2, 6.2.1.3
   ATP + CoA + octanoate -> PPi + H+ + AMP + Octanoyl-CoA  (cytosol)
   Genes: CP010523_2_1863 or CP010523_2_3248
   MetaNetX MNXR99205

41. (3R)-3-Hydroxypalmitoyl-[acyl-carrier-protein] hydro-lyase, EC 2.3.1.85, 2.3.1.86
   HMA <-> H2O + (2E)-Tetradecenoyl-[acp]  (cytosol)
   Genes: CP010523_2_1863 or CP010523_2_3248 or CP010523_2_3399 or CP010523_2_4180
   KEGG R04568; MetaNetX MNXR94879

42. Tetradecanoyl-[acyl-carrier protein]:malonyl-CoA C-acyltransferase(decarboxylating, oxoacyl- and enoyl-reducing), EC 2.3.1.85, 2.3.1.86
   H+ + NADH + (2E)-Tetradecenoyl-[acp] -> NAD + Myristoyl-ACP  (cytosol)
   Genes: CP010523_2_1863 or CP010523_2_2992 or CP010523_2_3248
   KEGG R04966; MetaNetX MNXR109255

43. Tetradecanoyl-[acyl-carrier protein]:malonyl-[acyl-carrier-protein] C-acyltransferase (decarboxylating), EC 2.3.1.179, 2.3.1.41
   H+ + Myristoyl-ACP + Malonyl-acyl-carrierprotein- -> CO2 + 3-oxohexadecanoyl-acp + ACP  (cytosol)
   Genes: CP010523_2_1393 or CP010523_2_1863 or CP010523_2_2451 or CP010523_2_3248 or CP010523_2_3283 or CP010523_2_3287
   KEGG R04968; MetaNetX MNXR109257

44. (3R)-3-Hydroxypalmitoyl-[acyl-carrier-protein]:NADP+ oxidoreductase, EC 2.3.1.85, 2.3.1.86
   NADP + R-3-hydroxypalmitoyl-acyl-carrierprotein- <-> H+ + NADPH + 3-oxohexadecanoyl-acp  (cytosol)
   Genes: CP010523_2_1863 or CP010523_2_3248 or CP010523_2_3285
   KEGG R04543; MetaNetX MNXR94946

45. fatty-acyl-ACP hydrolase, EC 3.1.2.14
   H2O + Myristoyl-ACP -> H+ + ACP + Myristic acid  (cytosol)
   Genes: CP010523_2_3910
   KEGG R08159; MetaNetX MNXR111736

46. acyl-coenzyme A ligase, EC 6.2.1.2, 6.2.1.3
   ATP + CoA + Myristic acid -> PPi + H+ + AMP + Myristoyl-CoA  (cytosol)
   Genes: CP010523_2_1863 or CP010523_2_3248

47. (3R)-3-Hydroxybutanoyl-[acyl-carrier protein]:NADP+ oxidoreductase, EC 2.3.1.85, 2.3.1.86
   NADP + (R)-3-Hydroxybutanoyl-[acyl-carrier protein] <-> H+ + NADPH + Acetoacetyl-ACP  (cytosol)
   Genes: CP010523_2_1863 or CP010523_2_3248 or CP010523_2_3285
   KEGG R04533; MetaNetX MNXR94951

48. Acyl-[acyl-carrier-protein]:malonyl-[acyl-carrier-protein] C-acyltransferase (decarboxylating), EC 2.3.1.179, 2.3.1.41
   H+ + Malonyl-acyl-carrierprotein- + Acetyl-ACP -> CO2 + Acetoacetyl-ACP + ACP  (cytosol)
   Genes: CP010523_2_1393 or CP010523_2_1863 or CP010523_2_2451 or CP010523_2_3248 or CP010523_2_3283 or CP010523_2_3287
   KEGG R04355; MetaNetX MNXR100912

49. 4-methyl-3-oxo-hexanoyl-ACP:NADP+ oxidoreductase, EC 1.1.1.100
   H+ + NADPH + 4-methyl-3-oxo-hexanoyl-ACP <-> NADP + 4-methyl-3-hydroxy-hexanoyl-ACP  (cytosol)
   Genes: CP010523_2_3285

50. 6-methyl-3-oxo-octanoyl-ACP:NADP+ oxidoreductase, EC 1.1.1.100
   H+ + NADPH + 6-methyl-3-oxo-octanoyl-ACP <-> NADP + 6-methyl-3-hydroxy-octanoyl-ACP  (cytosol)
   Genes: CP010523_2_3285

51. 8-methyl-3-oxo-decanoyl-ACP:NADP+ oxidoreductase, EC 1.1.1.100
   H+ + NADPH + 8-methyl-3-oxo-decanoyl-ACP <-> NADP + 8-methyl-3-hydroxy-decanoyl-ACP  (cytosol)
   Genes: CP010523_2_3285

52. 10-methyl-3-oxo-dodecanoyl-ACP:NADP+ oxidoreductase, EC 1.1.1.100
   H+ + NADPH + 10-methyl-3-oxo-dodecanoyl-ACP <-> NADP + 10-methyl-3-hydroxy-dodecanoyl-ACP  (cytosol)
   Genes: CP010523_2_3285

53. 12-methyl-3-oxo-tetra-decanoyl-ACP:NADP+ oxidoreductase, EC 1.1.1.100
   H+ + NADPH + 12-methyl-3-oxo-tetra-decanoyl-ACP <-> NADP + 12-methyl-3-hydroxy-tetra-decanoyl-ACP  (cytosol)
   Genes: CP010523_2_3285

54. 14-methyl-3-oxo-hexa-decanoyl-ACP:NADP+ oxidoreductase, EC 1.1.1.100
   H+ + NADPH + 14-methyl-3-oxo-hexa-decanoyl-ACP <-> NADP + 14-methyl-3-hydroxy-hexa-decanoyl-ACP  (cytosol)
   Genes: CP010523_2_3285

55. 5-methyl-3-oxo-hexanoyl-ACP:NADP+ oxidoreductase, EC 1.1.1.100
   H+ + NADPH + 5-methyl-3-oxo-hexanoyl-ACP <-> NADP + 5-methyl-3-hydroxy-hexanoyl-ACP  (cytosol)
   Genes: CP010523_2_3285

56. 7-methyl-3-oxo-octanoyl-ACP:NADP+ oxidoreductase, EC 1.1.1.100
   H+ + NADPH + 7-methyl-3-oxo-octanoyl-ACP <-> NADP + 7-methyl-3-hydroxy-octanoyl-ACP  (cytosol)
   Genes: CP010523_2_3285

57. 9-methyl-3-oxo-decanoyl-ACP:NADP+ oxidoreductase, EC 1.1.1.100
   H+ + NADPH + 9-methyl-3-oxo-decanoyl-ACP <-> NADP + 9-methyl-3-hydroxy-decanoyl-ACP  (cytosol)
   Genes: CP010523_2_3285

58. 11-methyl-3-oxo-dodecanoyl-ACP:NADP+ oxidoreductase, EC 1.1.1.100
   H+ + NADPH + 11-methyl-3-oxo-dodecanoyl-ACP <-> NADP + 11-methyl-3-hydroxy-dodecanoyl-ACP  (cytosol)
   Genes: CP010523_2_3285

59. 13-methyl-3-oxo-tetra-decanoyl-ACP:NADP+ oxidoreductase, EC 1.1.1.100
   H+ + NADPH + 13-methyl-3-oxo-tetra-decanoyl-ACP <-> NADP + 13-methyl-3-hydroxy-tetra-decanoyl-ACP  (cytosol)
   Genes: CP010523_2_3285

60. 15-methyl-3-oxo-hexa-decanoyl-ACP:NADP+ oxidoreductase, EC 1.1.1.100
   H+ + NADPH + 15-methyl-3-oxo-hexa-decanoyl-ACP <-> NADP + 15-methyl-3-hydroxy-hexa-decanoyl-ACP  (cytosol)
   Genes: CP010523_2_3285

61. 4-methyl-3-oxo-pentanoyl-ACP:NADP+ oxidoreductase, EC 1.1.1.100
   H+ + NADPH + 4-methyl-3-oxo-pentanoyl-ACP <-> NADP + 4-methyl-3-hydroxy-pentanoyl-ACP  (cytosol)
   Genes: CP010523_2_3285

62. 6-methyl-3-oxo-heptanoyl-ACP:NADP+ oxidoreductase, EC 1.1.1.100
   H+ + NADPH + 6-methyl-3-oxo-heptanoyl-ACP <-> NADP + 6-methyl-3-hydroxy-heptanoyl-ACP  (cytosol)
   Genes: CP010523_2_3285

63. 8-methyl-3-oxo-nonanoyl-ACP:NADP+ oxidoreductase, EC 1.1.1.100
   H+ + NADPH + 8-methyl-3-oxo-nonanoyl-ACP <-> NADP + 8-methyl-3-hydroxy-nonanoyl-ACP  (cytosol)
   Genes: CP010523_2_3285

64. 10-methyl-3-oxo-undecanoyl-ACP:NADP+ oxidoreductase, EC 1.1.1.100
   H+ + NADPH + 10-methyl-3-oxo-undecanoyl-ACP <-> NADP + 10-methyl-3-hydroxy-undecanoyl-ACP  (cytosol)
   Genes: CP010523_2_3285

65. 12-methyl-3-oxo-tridecanoyl-ACP:NADP+ oxidoreductase, EC 1.1.1.100
   H+ + NADPH + 12-methyl-3-oxo-tridecanoyl-ACP <-> NADP + 12-methyl-3-hydroxy-tridecanoyl-ACP  (cytosol)
   Genes: CP010523_2_3285

66. 14-methyl-3-oxo-pentadecanoyl-ACP:NADP+ oxidoreductase, EC 1.1.1.100
   H+ + NADPH + 14-methyl-3-oxo-pentadecanoyl-ACP <-> NADP + 14-methyl-3-hydroxy-pentadecanoyl-ACP  (cytosol)
   Genes: CP010523_2_3285

67. 3-Hydroxyoctodecanoyl-ACP:NADP+ oxidoreductase, EC 1.1.1.100
   H+ + NADPH + 3-Oxooctodecanoyl-ACP <-> NADP + 3-Hydroxyoctodecanoyl-ACP  (cytosol)
   Genes: CP010523_2_3285

68. acyl-[acyl-carrier-protein]:NAD+ oxidoreductase, EC 1.3.1.9
   H+ + NADH + trans-2,3-Dehydroacyl-[acyl-carrier protein] -> NAD + Acyl-[acyl-carrier protein]  (cytosol)
   Genes: CP010523_2_2992
   KEGG R01403; MetaNetX MNXR106970

69. (3R)-3-Hydroxypalmitoyl-[acyl-carrier protein] hydro-lyase, EC 4.2.1.59
   R-3-hydroxypalmitoyl-acyl-carrierprotein- <-> H2O + 2-Hexadecenoyl-[acyl-carrier protein]  (cytosol)
   Genes: CP010523_2_3399 or CP010523_2_4180

70. rxn07579, EC 1.3.1.9
   H+ + NADH + (2E)-Octadecenoyl-[acp] -> NAD + Stearoyl-[acyl-carrier protein]  (cytosol)
   Genes: CP010523_2_2992
   KEGG R07765; MetaNetX MNXR111353

71. 3-oxoacyl-[acyl-carrier-protein] synthase (n-C12:1), EC 2.3.1.179, 2.3.1.41
   H+ + Malonyl-acyl-carrierprotein- + cis-dec-3-enoyl-[acyl-carrier protein] -> CO2 + ACP + 3-oxo-cis-dodec-5-enoyl-[acyl-carrier protein]  (cytosol)
   Genes: CP010523_2_1393 or CP010523_2_2451 or CP010523_2_3283

72. 3-oxoacyl-[acyl-carrier-protein] reductase (n-C12:1), EC 1.1.1.100
   H+ + NADPH + 3-oxo-cis-dodec-5-enoyl-[acyl-carrier protein] <-> NADP + (R)-3-hydroxy-cis-dodec-5-enoyl-[acyl-carrier protein]  (cytosol)
   Genes: CP010523_2_3285

73. 3-hydroxyacyl-[acyl-carrier-protein] dehydratase (n-C12:1), EC 4.2.1.59
   (R)-3-hydroxy-cis-dodec-5-enoyl-[acyl-carrier protein] -> H2O + trans-3-cis-5-dodecenoyl-[acyl-carrier protein]  (cytosol)
   Genes: CP010523_2_3399 or CP010523_2_4180

74. enoyl-[acyl-carrier-protein] reductase (NADH) (n-C12:1), EC 1.3.1.9
   H+ + NADH + trans-3-cis-5-dodecenoyl-[acyl-carrier protein] <-> NAD + cis-dodec-5-enoyl-[acyl-carrier protein]  (cytosol)
   Genes: CP010523_2_2992

75. 3-oxoacyl-[acyl-carrier-protein] synthase (n-C14:1), EC 2.3.1.179, 2.3.1.41
   H+ + Malonyl-acyl-carrierprotein- + cis-dodec-5-enoyl-[acyl-carrier protein] -> CO2 + ACP + 3-oxo-cis-myristol-7-eoyl-[acyl-carrier protein]  (cytosol)
   Genes: CP010523_2_1393 or CP010523_2_2451 or CP010523_2_3283

76. 3-oxoacyl-[acyl-carrier-protein] reductase (n-C14:1), EC 1.1.1.100
   H+ + NADPH + 3-oxo-cis-myristol-7-eoyl-[acyl-carrier protein] <-> NADP + (R)-3-hydroxy-cis-myristol-7-eoyl-[acyl-carrier protein]  (cytosol)
   Genes: CP010523_2_3285

77. 3-hydroxyacyl-[acyl-carrier-protein] dehydratase (n-C14:1), EC 4.2.1.59
   (R)-3-hydroxy-cis-myristol-7-eoyl-[acyl-carrier protein] -> H2O + trans-3-cis-7-myristoleoyl-[acyl-carrier protein]  (cytosol)
   Genes: CP010523_2_3399 or CP010523_2_4180

78. enoyl-[acyl-carrier-protein] reductase (NADH) (n-C14:1), EC 1.3.1.9
   H+ + NADH + trans-3-cis-7-myristoleoyl-[acyl-carrier protein] <-> NAD + Tetradecenoyl-ACP  (cytosol)
   Genes: CP010523_2_2992

79. 3-oxoacyl-[acyl-carrier-protein] synthase (n-C16:1), EC 2.3.1.179, 2.3.1.41
   H+ + Malonyl-acyl-carrierprotein- + Tetradecenoyl-ACP -> CO2 + ACP + 3-oxo-cis-palm-9-eoyl-[acyl-carrier protein]  (cytosol)
   Genes: CP010523_2_1393 or CP010523_2_2451 or CP010523_2_3283

80. 3-oxoacyl-[acyl-carrier-protein] reductase (n-C16:1), EC 1.1.1.100
   H+ + NADPH + 3-oxo-cis-palm-9-eoyl-[acyl-carrier protein] <-> NADP + (R)-3-hydroxy-cis-palm-9-eoyl-[acyl-carrier protein]  (cytosol)
   Genes: CP010523_2_3285

81. 3-hydroxyacyl-[acyl-carrier-protein] dehydratase (n-C16:1), EC 4.2.1.59
   (R)-3-hydroxy-cis-palm-9-eoyl-[acyl-carrier protein] -> H2O + trans-3-cis-9-palmitoleoyl-[acyl-carrier protein]  (cytosol)
   Genes: CP010523_2_3399 or CP010523_2_4180

82. enoyl-[acyl-carrier-protein] reductase (NADH) (n-C16:1), EC 1.3.1.9
   H+ + NADH + trans-3-cis-9-palmitoleoyl-[acyl-carrier protein] <-> NAD + Hexadecenoyl-ACP  (cytosol)
   Genes: CP010523_2_2992

83. 3-oxoacyl-[acyl-carrier-protein] synthase (n-C18:1), EC 2.3.1.179, 2.3.1.41
   H+ + Malonyl-acyl-carrierprotein- + Hexadecenoyl-ACP -> CO2 + ACP + 3-oxo-cis-vacc-11-enoyl-[acyl-carrier protein]  (cytosol)
   Genes: CP010523_2_1393 or CP010523_2_2451 or CP010523_2_3283

84. 3-oxoacyl-[acyl-carrier-protein] reductase (n-C18:1), EC 1.1.1.100
   H+ + NADPH + 3-oxo-cis-vacc-11-enoyl-[acyl-carrier protein] <-> NADP + (R)-3-hydroxy-cis-vacc-11-enoyl-[acyl-carrier protein]  (cytosol)
   Genes: CP010523_2_3285

85. 3-hydroxyacyl-[acyl-carrier-protein] dehydratase (n-C18:1), EC 4.2.1.59
   (R)-3-hydroxy-cis-vacc-11-enoyl-[acyl-carrier protein] -> H2O + trans-3-cis-11-vacceoyl-[acyl-carrier protein]  (cytosol)
   Genes: CP010523_2_3399 or CP010523_2_4180

86. enoyl-[acyl-carrier-protein] reductase (NADH) (n-C18:1), EC 1.3.1.9
   H+ + NADH + trans-3-cis-11-vacceoyl-[acyl-carrier protein] <-> NAD + Octadecenoyl-ACP  (cytosol)
   Genes: CP010523_2_2992

87. fatty-acid-CoA ligase (decanoate transport via vectoral Co-A coupling), EC 6.2.1.2, 6.2.1.3
   ATP [cytosol] + CoA [cytosol] + H+ [extracellular space] + Decanoate [extracellular space] -> PPi [cytosol] + 2 H+ [cytosol] + AMP [cytosol] + Decanoyl-CoA [cytosol]
   Genes: CP010523_2_1863 or CP010523_2_3248

88. fatty-acid-CoA ligase (dodecanoate transport via vectoral Co-A coupling), EC 6.2.1.2, 6.2.1.3
   ATP [cytosol] + CoA [cytosol] + H+ [extracellular space] + ddca [extracellular space] -> PPi [cytosol] + 2 H+ [cytosol] + AMP [cytosol] + Lauroyl-CoA [cytosol]
   Genes: CP010523_2_1863 or CP010523_2_3248

89. fatty-acid-CoA ligase (tetradecanoate transport via vectoral Co-A coupling), EC 6.2.1.2, 6.2.1.3
   ATP [cytosol] + CoA [cytosol] + H+ [extracellular space] + Myristic acid [extracellular space] -> PPi [cytosol] + 2 H+ [cytosol] + AMP [cytosol] + Myristoyl-CoA [cytosol]
   Genes: CP010523_2_1863 or CP010523_2_3248

90. fatty-acid-CoA ligase (tetradecenoate transport via vectoral Co-A coupling), EC 6.2.1.2, 6.2.1.3
   ATP [cytosol] + CoA [cytosol] + H+ [extracellular space] + tetradecenoate [extracellular space] -> PPi [cytosol] + H+ [cytosol] + AMP [cytosol] + Tetradecenoyl-CoA [cytosol]
   Genes: CP010523_2_1863 or CP010523_2_3248

91. fatty-acid-CoA ligase (hexadecanoate transport via vectoral Co-A coupling), EC 6.2.1.2, 6.2.1.3
   ATP [cytosol] + CoA [cytosol] + H+ [extracellular space] + Palmitate [extracellular space] -> PPi [cytosol] + 2 H+ [cytosol] + AMP [cytosol] + Palmitoyl-CoA [cytosol]
   Genes: CP010523_2_1863 or CP010523_2_3248

92. fatty-acid-CoA ligase (hexadecenoate transport via vectoral Co-A coupling), EC 6.2.1.2, 6.2.1.3
   ATP [cytosol] + CoA [cytosol] + H+ [extracellular space] + hexadecenoate [extracellular space] -> PPi [cytosol] + H+ [cytosol] + AMP [cytosol] + Hexadecenoyl-CoA [cytosol]
   Genes: CP010523_2_1863 or CP010523_2_3248

93. fatty-acid-CoA ligase (octadecanoate transport via vectoral Co-A coupling), EC 6.2.1.2, 6.2.1.3
   ATP [cytosol] + CoA [cytosol] + H+ [extracellular space] + ocdca [extracellular space] -> PPi [cytosol] + 2 H+ [cytosol] + AMP [cytosol] + strcoa [cytosol]
   Genes: CP010523_2_1863 or CP010523_2_3248

94. fatty-acid-CoA ligase (octadecenoate transport via vectoral Co-A coupling), EC 6.2.1.2, 6.2.1.3
   ATP [cytosol] + CoA [cytosol] + H+ [extracellular space] + octadecenoate [extracellular space] -> PPi [cytosol] + H+ [cytosol] + AMP [cytosol] + Octadecenoyl-CoA [cytosol]
   Genes: CP010523_2_1863 or CP010523_2_3248

95. fatty-acid-CoA ligase (hexanoate transport via vectoral Co-A coupling), EC 6.2.1.2, 6.2.1.3
   ATP [cytosol] + CoA [cytosol] + H+ [extracellular space] + Hexanoate [extracellular space] -> PPi [cytosol] + 2 H+ [cytosol] + AMP [cytosol] + Hexanoyl-CoA [cytosol]
   Genes: CP010523_2_1863 or CP010523_2_3248

96. fatty-acid-CoA ligase (octanoate transport via vectoral Co-A coupling), EC 6.2.1.2, 6.2.1.3
   ATP [cytosol] + CoA [cytosol] + H+ [extracellular space] + octanoate [extracellular space] -> PPi [cytosol] + 2 H+ [cytosol] + AMP [cytosol] + Octanoyl-CoA [cytosol]
   Genes: CP010523_2_1863 or CP010523_2_3248

97. fatty-acid--CoA ligase (octadecynoate), EC 6.2.1.2, 6.2.1.3
   ATP + CoA + octadecynoate -> PPi + AMP + Octadecynoyl-CoA  (cytosol)
   Genes: CP010523_2_1863 or CP010523_2_3248

98. fatty-acyl-ACP hydrolase, EC 3.1.2.14
   H2O + Octadecanoyl-ACP -> H+ + ACP + ocdca  (cytosol)
   Genes: CP010523_2_3910

99. acyl-coenzyme A ligase, EC 6.2.1.2, 6.2.1.3
   ATP + CoA + ocdca -> PPi + H+ + AMP + strcoa  (cytosol)
   Genes: CP010523_2_1863 or CP010523_2_3248
   MetaNetX MNXR99164

100. fatty-acid--CoA ligase (Iso-C16:1), EC 6.2.1.2, 6.2.1.3
   ATP + CoA + Fatty acid (Iso-C16:1) <-> PPi + H+ + AMP + Iso-C16:1 CoA  (cytosol)
   Genes: CP010523_2_1863 or CP010523_2_3248

101. fatty-acid--CoA ligase (anteiso-C17:1), EC 6.2.1.2, 6.2.1.3
   ATP + CoA + Fatty acid (Anteiso-C17:1) <-> PPi + H+ + AMP + Anteiso-C17:1 CoA  (cytosol)
   Genes: CP010523_2_1863 or CP010523_2_3248

102. fatty-acid--CoA ligase (Iso-C17:1), EC 6.2.1.2, 6.2.1.3
   ATP + CoA + Fatty acid (Iso-C17:1) <-> PPi + H+ + AMP + Iso-C17:1 CoA  (cytosol)
   Genes: CP010523_2_1863 or CP010523_2_3248

103. fatty-acid--CoA ligase (Iso-C14:0), EC 6.2.1.2, 6.2.1.3
   ATP + CoA + fa1 -> PPi + AMP + Iso-C14:0 CoA  (cytosol)
   Genes: CP010523_2_1863 or CP010523_2_3248

104. fatty-acid--CoA ligase (anteiso-C15:0), EC 6.2.1.2, 6.2.1.3
   ATP + CoA + fa4 -> PPi + AMP + Anteiso-C15:0 CoA  (cytosol)
   Genes: CP010523_2_1863 or CP010523_2_3248

105. fatty-acid--CoA ligase (Iso-C15:0), EC 6.2.1.2, 6.2.1.3
   ATP + CoA + fa3 -> PPi + AMP + Iso-C15:0 CoA  (cytosol)
   Genes: CP010523_2_1863 or CP010523_2_3248

106. fatty-acid--CoA ligase (Iso-C16:0), EC 6.2.1.2, 6.2.1.3
   ATP + CoA + fa6 -> PPi + AMP + Iso-C16:0 CoA  (cytosol)
   Genes: CP010523_2_1863 or CP010523_2_3248

107. fatty-acid--CoA ligase (Iso-C17:0), EC 6.2.1.2, 6.2.1.3
   ATP + CoA + fa11 -> PPi + AMP + Iso-C17:0 CoA  (cytosol)
   Genes: CP010523_2_1863 or CP010523_2_3248

108. acyl coa transferase (c18:1(c9)), EC 6.2.1.2, 6.2.1.3
   ATP + CoA + Oleate -> PPi + H+ + AMP + cis-octadec-9-enoyl-coa  (cytosol)
   Genes: CP010523_2_1863 or CP010523_2_3248
   MetaNetX MNXR122919

109. b-ketoacyl synthetase (Iso-C14:0), EC 2.3.1.179, 2.3.1.41
   12 H+ + 8 NADPH + 4 Malonyl-acyl-carrierprotein- + Iso-C6:0 ACP -> 4 H2O + 4 CO2 + 8 NADP + 4 ACP + Iso-C14:0 ACP  (cytosol)
   Genes: CP010523_2_1393 or CP010523_2_2451 or CP010523_2_3283

110. b-ketoacyl synthetase (Iso-C15:0), EC 2.3.1.179, 2.3.1.41
   12 H+ + 8 NADPH + 4 Malonyl-acyl-carrierprotein- + Iso-C7:0 ACP -> 4 H2O + 4 CO2 + 8 NADP + 4 ACP + iso-C15:0 ACP  (cytosol)
   Genes: CP010523_2_1393 or CP010523_2_2451 or CP010523_2_3283

111. b-ketoacyl synthetase (C15:0), EC 2.3.1.179, 2.3.1.41
   15 H+ + 10 NADPH + 5 Malonyl-acyl-carrierprotein- + Fatty Acid (n-C5:0 ACP) -> 5 H2O + 5 CO2 + 10 NADP + 5 ACP + pentadecanoyl-ACP (n-C15:0ACP)  (cytosol)
   Genes: CP010523_2_1393 or CP010523_2_2451 or CP010523_2_3283

112. b-ketoacyl synthetase (Iso-C16:0), EC 2.3.1.179, 2.3.1.41
   15 H+ + 10 NADPH + 5 Malonyl-acyl-carrierprotein- + Iso-C6:0 ACP -> 5 H2O + 5 CO2 + 10 NADP + 5 ACP + Iso-C16:0 ACP  (cytosol)
   Genes: CP010523_2_1393 or CP010523_2_2451 or CP010523_2_3283

113. b-ketoacyl synthetase (C17:0), EC 2.3.1.179, 2.3.1.41
   18 H+ + 12 NADPH + 6 Malonyl-acyl-carrierprotein- + Fatty Acid (n-C5:0 ACP) -> 6 H2O + 6 CO2 + 12 NADP + 6 ACP + heptadecanoyl-ACP (n-C17:0ACP)  (cytosol)
   Genes: CP010523_2_1393 or CP010523_2_2451 or CP010523_2_3283

Genes: CP010523_2_1863, CP010523_2_3248, CP010523_2_2992, CP010523_2_3399, CP010523_2_4180, CP010523_2_3285, CP010523_2_1393, CP010523_2_2451, CP010523_2_3283, CP010523_2_3287, CP010523_2_275, CP010523_2_3910, CP010523_2_3918

Subsystem: palmitate biosynthesis II (type II fatty acid synthase)